One subsystem of Generic genome-scale metabolic model of Homo sapiens (QuantitativeBiology/ai-hackathon-humangem), a genome-scale metabolic model of Homo sapiens: 12 reactions and 15 genes.

1. very-long-chain 3-oxoacyl-CoA synthase (heptadecanoyl-CoA), EC 2.3.1.199
   H+ + heptadecanoyl-CoA + malonyl-CoA -> 3-oxononadecanoyl-CoA + CO2 + CoA  (cytosol)
   Genes: ELOVL5 or ELOVL1 or ELOVL4 or ELOVL3 or ELOVL7 or ELOVL6 or ELOVL2
   Evidence: PMID 10479480

2. hydroxysteroid 17-beta dehydrogenase (3-oxononadecanoyl-CoA), EC 1.1.1.330
   3-oxononadecanoyl-CoA + H+ + NADPH -> 3-hydroxynonadecanoyl-CoA + NADP+  (cytosol)
   Genes: HSD17B12
   Evidence: PMID 10479480

3. very-long-chain (3R)-3-hydroxyacyl-CoA dehydratase (3-hydroxynonadecanoyl-CoA), EC 4.2.1.134
   3-hydroxynonadecanoyl-CoA -> (2E)-nonadecenoyl-CoA + H2O  (cytosol)
   Genes: HACD3 or HIGD2A or HACD1 or HACD4 or HACD2
   Evidence: PMID 10479480

4. very-long-chain enoyl-CoA reductase ((2E)-nonadecenoyl-CoA), EC 1.3.1.93
   (2E)-nonadecenoyl-CoA + H+ + NADPH -> NADP+ + nonadecanoyl-CoA  (cytosol)
   Genes: TECR or TECRL
   Evidence: PMID 10479480

5. very-long-chain 3-oxoacyl-CoA synthase (malonyl-CoA), EC 2.3.1.199
   H+ + malonyl-CoA + nonadecanoyl-CoA -> 3-oxoheneicosanoyl-CoA + CO2 + CoA  (cytosol)
   Genes: ELOVL5 or ELOVL1 or ELOVL4 or ELOVL3 or ELOVL7 or ELOVL6 or ELOVL2
   Evidence: PMID 10479480

6. hydroxysteroid 17-beta dehydrogenase (3-oxoheneicosanoyl-CoA), EC 1.1.1.330
   3-oxoheneicosanoyl-CoA + H+ + NADPH -> 3-hydroxyheneicosanoyl-CoA + NADP+  (cytosol)
   Genes: HSD17B12
   Evidence: PMID 10479480

7. very-long-chain (3R)-3-hydroxyacyl-CoA dehydratase (3-hydroxyheneicosanoyl-CoA), EC 4.2.1.134
   3-hydroxyheneicosanoyl-CoA -> (2E)-heneicosenoyl-CoA + H2O  (cytosol)
   Genes: HACD3 or HIGD2A or HACD1 or HACD4 or HACD2
   Evidence: PMID 10479480

8. very-long-chain enoyl-CoA reductase ((2E)-heneicosenoyl-CoA), EC 1.3.1.93
   (2E)-heneicosenoyl-CoA + H+ + NADPH -> heneicosanoyl-CoA + NADP+  (cytosol)
   Genes: TECR or TECRL
   Evidence: PMID 10479480

9. very-long-chain 3-oxoacyl-CoA synthase (heneicosanoyl-CoA), EC 2.3.1.199
   H+ + heneicosanoyl-CoA + malonyl-CoA -> 3-oxotricosanoyl-CoA + CO2 + CoA  (cytosol)
   Genes: ELOVL5 or ELOVL1 or ELOVL4 or ELOVL3 or ELOVL7 or ELOVL6 or ELOVL2
   Evidence: PMID 10479480

10. hydroxysteroid 17-beta dehydrogenase (3-oxotricosanoyl-CoA), EC 1.1.1.330
   3-oxotricosanoyl-CoA + H+ + NADPH -> 3-hydroxytricosanoyl-CoA + NADP+  (cytosol)
   Genes: HSD17B12
   Evidence: PMID 10479480

11. very-long-chain (3R)-3-hydroxyacyl-CoA dehydratase (3-hydroxytricosanoyl-CoA), EC 4.2.1.134
   3-hydroxytricosanoyl-CoA -> (2E)-tricosenoyl-CoA + H2O  (cytosol)
   Genes: HACD3 or HACD1 or HACD4 or HACD2
   Evidence: PMID 10479480

12. trans-2,3-enoyl-CoA reductase ((2E)-tricosenoyl-CoA), EC 1.3.1.93
   (2E)-tricosenoyl-CoA + H+ + NADPH -> NADP+ + tricosanoyl-CoA  (cytosol)
   Genes: TECR
   Evidence: PMID 10479480

Genes: ELOVL5, ELOVL1, ELOVL4, ELOVL3, ELOVL7, ELOVL6, ELOVL2, HSD17B12, HACD3, HIGD2A, HACD1, HACD4, HACD2, TECR, TECRL

Subsystem: Fatty acid elongation (odd-chain)